# Cardiolipin Biosynthesis CL(18:4(6Z,9Z,12Z,15Z)/18:0/18:1(9Z)/18:2(9Z,12Z)) (SMP0219495)

Organism: Homo sapiens
Category: Metabolite Pathway / Metabolic

## Description
Cardiolipin (CL) is an important component of the inner mitochondrial membrane where it constitutes about 20% of the total lipid composition. It is essential for the optimal function of numerous enzymes that are involved in mitochondrial energy metabolism (Wikipedia). Cardiolipin biosynthesis occurs mainly in the mitochondria, but there also exists an alternative synthesis route for CDP-diacylglycerol that takes place in the endoplasmic reticulum. This second route may supplement this pathway. All membrane-localized enzymes are coloured dark green in the image. First, dihydroxyacetone phosphate (or glycerone phosphate) from glycolysis is used by the cytosolic enzyme glycerol-3-phosphate dehydrogenase [NAD(+)] to synthesize sn-glycerol 3-phosphate. Second, the mitochondrial outer membrane enzyme glycerol-3-phosphate acyltransferase esterifies an acyl-group to the sn-1 position of sn-glycerol 3-phosphate to form 1-acyl-sn-glycerol 3-phosphate (lysophosphatidic acid or LPA). Third, the enzyme 1-acyl-sn-glycerol-3-phosphate acyltransferase converts LPA into phosphatidic acid (PA or 1,2-diacyl-sn-glycerol 3-phosphate) by esterifying an acyl-group to the sn-2 position of the glycerol backbone. PA is then transferred to the inner mitochondrial membrane to continue cardiolipin synthesis. Fourth, magnesium-dependent phosphatidate cytidylyltransferase catalyzes the conversion of PA into CDP-diacylglycerol. Fifth, CDP-diacylglycerol--glycerol-3-phosphate 3-phosphatidyltransferase synthesizes phosphatidylglycerophosphate (PGP). Sixth, phosphatidylglycerophosphatase and protein-tyrosine phosphatase dephosphorylates PGP to form phosphatidylglycerol (PG). Last, cardiolipin synthase catalyzes the synthesis of cardiolipin by transferring a phosphatidyl group from a second CDP-diacylglycerol to PG. It requires a divalent metal cation cofactor.

## Reactions among these elements
1. Dihydroxyacetone phosphate + NADH => Glycerol 3-phosphate + NAD; catalysed by Glycerol-3-phosphate dehydrogenase [NAD(+)], cytoplasmic (GPD1)
2. Stearidonoyl-CoA + Glycerol 3-phosphate => Coenzyme A + LysoPA(18:4(6Z,9Z,12Z,15Z)/0:0); catalysed by Glycerol-3-phosphate acyltransferase (GPAM)

## Proteins
Glycerol-3-phosphate dehydrogenase [NAD(+)], cytoplasmic (GPD1, P21695); 1-Acyl-sn-glycerol-3-phosphate acyltransferase epsilon (AGPAT5, Q9NUQ2); Phosphatidate cytidylyltransferase 2 (CDS2, O95674); CDP-diacylglycerol--glycerol-3-phosphate 3-phosphatidyltransferase, mitochondrial (PGS1, Q32NB8); Phosphatidylglycerophosphatase and protein-tyrosine phosphatase 1 (PTPMT1, Q8WUK0); Cardiolipin synthase (CRLS1, Q9UJA2); Glycerol-3-phosphate acyltransferase

## Genes in the diagram
GPAM

## Metabolites
CDP-DG(18:1(9Z)/18:2(9Z,12Z)); Coenzyme A; Cytidine monophosphate; Cytidine triphosphate; Dihydroxyacetone phosphate; Glycerol 3-phosphate; Hydrogen Ion; LysoPA(18:4(6Z,9Z,12Z,15Z)/0:0); NAD; NADH; PA(18:4(6Z,9Z,12Z,15Z)/18:0); PG(16:0/16:0); Phosphate; Pyrophosphate; Stearidonoyl-CoA; Stearoyl-CoA; Water

## References
PMID 16678169, PMID 21173190, PMID 22409430, PMID 18238778, PMID 16460752, PMID 24549054, PMID 7772607, PMID 14702039, PMID 17974005